Nogales2008 - Genome-scale metabolic network of Pseudomonas putida (iJN746) (ankueken/concordant_complexes): Transport, periplasmatic
Organism: Pseudomonas putida KT2440
5 reactions and 3 genes.
The model file names no subsystems; reactions are grouped by the subsystem or pathway that their identifiers have in BiGG, VMH, KEGG or MetaCyc, so a group may be only a fragment of its pathway.

- Dodecanoate (n-C12:0) [extraorganism] ⇌ Dodecanoate (n-C12:0) [periplasm]. Fatty acid (dodecanoate) transport via diffusion (extracellular to periplasm), no gene assigned.
- Hexadecanoate (n-C16:0) [extraorganism] ⇌ Hexadecanoate (n-C16:0) [periplasm]. Hexadecanoate transport via diffusion (extracellular to periplasm), no gene assigned.
- Phenylacetic acid [extraorganism] ⇌ Phenylacetic acid [periplasm]. Phenylacetic acid transport via outer membrane porin, encoded by PP_3271.
- H+ [periplasm] + L-Proline [periplasm] → H+ [cytosol] + L-Proline [cytosol]. L-proline transport in via proton symport (periplam), encoded by PP_2914 or PP_5031.
- tetradecanoate (n-C14:0) [extraorganism] ⇌ tetradecanoate (n-C14:0) [periplasm]. Tetradecanoate transport via diffusion (extracellular to periplasm), no gene assigned.